halo_keggmodel_40 (Halo-GEM): Arginine and proline metabolism
Organism: an organism that the file does not name
47 reactions and 41 genes.

1. L-glutamate gamma-semialdehyde:NAD+ oxidoreductase (R00245), EC 1.2.1.88
   H2O + NAD+ + L-Glutamate 5-semialdehyde <=> NADH + L-Glutamate + H+  (system)
   Genes: g3331 or g3329
   Note: Included by getKEGGModelFromOrganism (using HMMs)

2. ATP:L-glutamate 5-phosphotransferase (R00239), EC 2.7.2.11
   ATP + L-Glutamate <=> ADP + L-Glutamyl 5-phosphate  (system)
   Genes: g2233
   Note: Included by getKEGGModelFromOrganism (using HMMs)

3. L-glutamate-5-semialdehyde:NADP+ 5-oxidoreductase (phosphorylating) (R03313), EC 1.2.1.41
   NADP+ + Orthophosphate + L-Glutamate 5-semialdehyde <=> NADPH + H+ + L-Glutamyl 5-phosphate  (system)
   Genes: g3557
   Note: Included by getKEGGModelFromOrganism (using HMMs)

4. N-succinyl-L-glutamate amidohydrolase (R00411), EC 3.5.1.96
   H2O + N-Succinyl-L-glutamate <=> L-Glutamate + Succinate  (system)
   Genes: g0734
   Note: Included by getKEGGModelFromOrganism (using HMMs)

5. (S)-1-pyrroline-5-carboxylate:NAD+ oxidoreductase (R00707), EC 1.2.1.88
   2 H2O + NAD+ + (S)-1-Pyrroline-5-carboxylate <=> NADH + L-Glutamate + H+  (system)
   Genes: g3331 or g3329
   Note: Included by getKEGGModelFromOrganism (using HMMs)

6. (S)-1-pyrroline-5-carboxylate:NADP+ oxidoreductase (R00708), EC 1.2.1.88
   2 H2O + NADP+ + (S)-1-Pyrroline-5-carboxylate <=> NADPH + L-Glutamate + H+  (system)
   Genes: g3331 or g3329
   Note: Included by getKEGGModelFromOrganism (using HMMs)

7. putrescine:2-oxoglutarate aminotransferase (R01155), EC 2.6.1.29, 2.6.1.82
   2-Oxoglutarate + Putrescine <=> L-Glutamate + 4-Aminobutyraldehyde  (system)
   Genes: g2840 or g2210
   Note: Included by getKEGGModelFromOrganism (using HMMs)

8. N2-succinyl-L-ornithine:2-oxoglutarate 5-aminotransferase (R04217), EC 2.6.1.81
   2-Oxoglutarate + N2-Succinyl-L-ornithine <=> L-Glutamate + N-Succinyl-L-glutamate 5-semialdehyde  (system)
   Genes: g0851
   Note: Included by getKEGGModelFromOrganism (using HMMs)

9. L-erythro-4-hydroxyglutamate:2-oxoglutarate aminotransferase (R05052), EC 2.6.1.1, 2.6.1.23
   2-Oxoglutarate + L-erythro-4-Hydroxyglutamate <=> L-Glutamate + (4R)-4-Hydroxy-2-oxoglutarate  (system)
   Genes: g2312 or g3648
   Note: Included by getKEGGModelFromOrganism (using HMMs)

10. glutamate putrescine ligase (R07414), EC 6.3.1.11
   ATP + L-Glutamate + Putrescine <=> ADP + Orthophosphate + gamma-L-Glutamylputrescine  (system)
   Genes: g1471
   Note: Included by getKEGGModelFromOrganism (using HMMs)

11. rxn05124 (R07415), EC 1.4.3.-
   H2O + Oxygen + gamma-L-Glutamylputrescine <=> Ammonia + Hydrogen peroxide + gamma-Glutamyl-gamma-aminobutyraldehyde  (system)
   Genes: g1602 or g1472
   Note: Included by getKEGGModelFromOrganism (using HMMs)

12. 4-(gamma-L-glutamylamino)butanal:NAD+ oxidoreductase (R07417), EC 1.2.1.99
   H2O + NAD+ + gamma-Glutamyl-gamma-aminobutyraldehyde <=> NADH + H+ + 4-(L-gamma-Glutamylamino)butanoate  (system)
   Genes: g1480 or g1468
   Note: Included by getKEGGModelFromOrganism (using HMMs)

13. 4-(gamma-L-glutamylamino)butanal:NADP+ oxidoreductase (R07418), EC 1.2.1.99
   H2O + NADP+ + gamma-Glutamyl-gamma-aminobutyraldehyde <=> NADPH + H+ + 4-(L-gamma-Glutamylamino)butanoate  (system)
   Genes: g1480 or g1468
   Note: Included by getKEGGModelFromOrganism (using HMMs)

14. 4-(gamma-L-glutamylamino)butanoate amidohydrolase (R07419), EC 3.5.1.94
   H2O + 4-(L-gamma-Glutamylamino)butanoate <=> L-Glutamate + 4-Aminobutanoate  (system)
   Genes: g1470
   Note: Included by getKEGGModelFromOrganism (using HMMs)

15. 4-Aminobutyraldehyde:NAD+ oxidoreductase (R01986), EC 1.2.1.3
   H2O + NADP+ + 4-Aminobutyraldehyde <=> NADPH + H+ + 4-Aminobutanoate  (system)
   Genes: g1006
   Note: Included by getKEGGModelFromOrganism (using HMMs)

16. 4-Guanidinobutanoate amidinohydrolase (R01990), EC 3.5.3.7
   H2O + 4-Guanidinobutanoate <=> Urea + 4-Aminobutanoate  (system)
   Genes: g1381 or g1561
   Note: Included by getKEGGModelFromOrganism (using HMMs)

17. Agmatine amidinohydrolase (R01157), EC 3.5.3.11
   H2O + Agmatine <=> Urea + Putrescine  (system)
   Genes: g1561
   Note: Included by getKEGGModelFromOrganism (using HMMs)

18. N-Carbamoylputrescine amidohydrolase (R01152), EC 3.5.1.53
   H2O + N-Carbamoylputrescine <=> CO2 + Ammonia + Putrescine  (system)
   Genes: g1434 or g0343
   Note: Included by getKEGGModelFromOrganism (using HMMs)

19. S-adenosylmethioninamine:putrescine 3-aminopropyltransferase (R01920), EC 2.5.1.16
   Putrescine + S-Adenosylmethioninamine <=> 5'-Methylthioadenosine + Spermidine  (system)
   Genes: g1742
   Note: Included by getKEGGModelFromOrganism (using HMMs)

20. S-adenosylmethioninamine:spermidine 3-aminopropyltransferase (R02869), EC 2.5.1.16, 2.5.1.22
   Spermidine + S-Adenosylmethioninamine <=> 5'-Methylthioadenosine + Spermine  (system)
   Genes: g1742
   Note: Included by getKEGGModelFromOrganism (using HMMs)

21. putrescine:pyruvate aminotransferase (R08714), EC 2.6.1.113
   Pyruvate + Putrescine <=> L-Alanine + 4-Aminobutyraldehyde  (system)
   Genes: g2840 or g2210 or g1469 or g1478
   Note: Included by getKEGGModelFromOrganism (using HMMs)

22. L-arginine:pyruvate aminotransferase (R08197), EC 2.6.1.84
   Pyruvate + L-Arginine <=> L-Alanine + 5-Guanidino-2-oxopentanoate  (system)
   Genes: g3627
   Note: Included by getKEGGModelFromOrganism (using HMMs)

23. 2-oxo-5-Guanidinopentanoate carboxy-lyase (R03178), EC 4.1.1.75
   5-Guanidino-2-oxopentanoate <=> CO2 + 4-Guanidinobutanal  (system)
   Genes: g1379
   Note: Included by getKEGGModelFromOrganism (using HMMs)

24. 4-Guanidinobutanal:NAD+ 1-oxidoreductase (R03177), EC 1.2.1.54
   H2O + NAD+ + 4-Guanidinobutanal <=> NADH + H+ + 4-Guanidinobutanoate  (system)
   Genes: g1480 or g1468
   Note: Included by getKEGGModelFromOrganism (using HMMs)

25. 4-aminobutanal:NAD+ 1-oxidoreductase; (R02549), EC 1.2.1.3, 1.2.1.19, 1.2.1.-
   H2O + NAD+ + 4-Aminobutyraldehyde <=> NADH + H+ + 4-Aminobutanoate  (system)
   Genes: g1480 or g1468 or g1006
   Note: Included by getKEGGModelFromOrganism (using HMMs)

26. N-succinyl-L-glutamate 5-semialdehyde:NAD+ oxidoreductase (R05049), EC 1.2.1.71
   H2O + NAD+ + N-Succinyl-L-glutamate 5-semialdehyde <=> NADH + H+ + N-Succinyl-L-glutamate  (system)
   Genes: g0848
   Note: Included by getKEGGModelFromOrganism (using HMMs)

27. L-arginine carboxy-lyase (agmatine-forming) (R00566), EC 4.1.1.19
   L-Arginine <=> CO2 + Agmatine  (system)
   Genes: g1042 or g1251
   Note: Included by getKEGGModelFromOrganism (using HMMs)

28. Agmatine iminohydrolase (R01416), EC 3.5.3.12
   H2O + Agmatine <=> Ammonia + N-Carbamoylputrescine  (system)
   Genes: g1476 or g0342
   Note: Included by getKEGGModelFromOrganism (using HMMs)

29. L-ornithine ammonia-lyase (cyclizing; L-proline-forming) (R00671), EC 4.3.1.12
   L-Ornithine <=> Ammonia + L-Proline  (system)
   Genes: g2628
   Note: Included by getKEGGModelFromOrganism (using HMMs)

30. L-Proline:NAD+ 5-oxidoreductase (R01248), EC 1.5.1.2
   NAD+ + L-Proline <=> NADH + H+ + (S)-1-Pyrroline-5-carboxylate  (system)
   Genes: g2318
   Note: Included by getKEGGModelFromOrganism (using HMMs)

31. L-Proline:NADP+ 5-oxidoreductase (R01251), EC 1.5.1.2
   NADP+ + L-Proline <=> NADPH + H+ + (S)-1-Pyrroline-5-carboxylate  (system)
   Genes: g2318
   Note: Included by getKEGGModelFromOrganism (using HMMs)

32. L-proline:quinone oxidoreductase (R01253), EC 1.5.5.2
   L-Proline + Quinone <=> (S)-1-Pyrroline-5-carboxylate + Hydroquinone (C15603)  (system)
   Genes: g3331 or g3329
   Note: Included by getKEGGModelFromOrganism (using HMMs)

33. succinyl-CoA:L-arginine N2-succinyltransferase (R00832), EC 2.3.1.109
   L-Arginine + Succinyl-CoA <=> CoA + N2-Succinyl-L-arginine  (system)
   Genes: g0849 or g0850
   Note: Included by getKEGGModelFromOrganism (using HMMs)

34. N2-succinyl-L-arginine iminohydrolase (decarboxylating) (R04189), EC 3.5.3.23
   2 H2O + N2-Succinyl-L-arginine <=> CO2 + 2 Ammonia + N2-Succinyl-L-ornithine  (system)
   Genes: g0847
   Note: Included by getKEGGModelFromOrganism (using HMMs)

35. Creatinine amidohydrolase (R01884), EC 3.5.2.10
   H2O + Creatinine <=> Creatine  (system)
   Genes: g2949
   Note: Included by getKEGGModelFromOrganism (using HMMs)

36. Creatinine iminohydrolase (R02922), EC 3.5.4.21
   H2O + Creatinine <=> Ammonia + N-Methylhydantoin  (system)
   Genes: g1441
   Note: Included by getKEGGModelFromOrganism (using HMMs)

37. 4-Guanidinobutanamide amidohydrolase (R03180), EC 3.5.1.4
   H2O + 4-Guanidinobutanamide => Ammonia + 4-Guanidinobutanoate  (system)
   Genes: g0482
   Note: Included by getKEGGModelFromOrganism (using HMMs)

38. trans-4-Hydroxy-L-proline:NAD+ 5-oxidoreductase (R03291), EC 1.5.1.2
   NAD+ + Hydroxyproline <=> NADH + H+ + L-1-Pyrroline-3-hydroxy-5-carboxylate  (system)
   Genes: g2318
   Note: Included by getKEGGModelFromOrganism (using HMMs)

39. trans-4-Hydroxy-L-proline:NADP+ 5-oxidoreductase (R03293), EC 1.5.1.2
   NADP+ + Hydroxyproline <=> NADPH + H+ + L-1-Pyrroline-3-hydroxy-5-carboxylate  (system)
   Genes: g2318
   Note: Included by getKEGGModelFromOrganism (using HMMs)

40. L-1-pyrroline-3-hydroxy-5-carboxylate:NAD+ oxidoreductase (R04444), EC 1.2.1.88
   2 H2O + NAD+ + L-1-Pyrroline-3-hydroxy-5-carboxylate <=> NADH + H+ + L-erythro-4-Hydroxyglutamate  (system)
   Genes: g3331 or g3329
   Note: Included by getKEGGModelFromOrganism (using HMMs)

41. L-1-pyrroline-3-hydroxy-5-carboxylate:NADP+ oxidoreductase (R04445), EC 1.2.1.88
   2 H2O + NADP+ + L-1-Pyrroline-3-hydroxy-5-carboxylate <=> NADPH + H+ + L-erythro-4-Hydroxyglutamate  (system)
   Genes: g3331 or g3329
   Note: Included by getKEGGModelFromOrganism (using HMMs)

42. trans-3-hydroxy-L-proline hydro-lyase (1-pyrroline-2-carboxylate-forming) (R04374), EC 4.2.1.77
   trans-3-Hydroxy-L-proline => H2O + 1-Pyrroline-2-carboxylate  (system)
   Genes: g0813
   Note: Included by getKEGGModelFromOrganism (using HMMs)

43. L-proline:NAD+ 2-oxidoreductase (R01246), EC 1.5.1.1, 1.5.1.49
   NADH + H+ + 1-Pyrroline-2-carboxylate => NAD+ + L-Proline  (system)
   Genes: g2628
   Note: Included by getKEGGModelFromOrganism (using HMMs)

44. L-proline:NADP+ 2-oxidoreductase (R01249), EC 1.5.1.1, 1.5.1.21, 1.5.1.49
   NADPH + H+ + 1-Pyrroline-2-carboxylate => NADP+ + L-Proline  (system)
   Genes: g2628
   Note: Included by getKEGGModelFromOrganism (using HMMs)

45. N4-Acetylaminobutanal:NAD+ oxidoreductase (R05050), EC 1.2.1.3
   H2O + NAD+ + N4-Acetylaminobutanal <=> NADH + H+ + 4-Acetamidobutanoate  (system)
   Genes: g1006
   Note: Included by getKEGGModelFromOrganism (using HMMs)

46. L-erythro-4-Hydroxyglutamate:NAD+ oxidoreductase (R05051), EC 1.2.1.88
   H2O + NAD+ + L-4-Hydroxyglutamate semialdehyde => NADH + H+ + L-erythro-4-Hydroxyglutamate  (system)
   Genes: g3331 or g3329
   Note: Included by getKEGGModelFromOrganism (using HMMs)

47. cis-4-hydroxy-D-proline:acceptor oxidoreductase (R11428), EC 1.5.99.-
   Acceptor + cis-4-Hydroxy-D-proline => Reduced acceptor + 1-Pyrroline-4-hydroxy-2-carboxylate  (system)
   Genes: g2263
   Note: Included by getKEGGModelFromOrganism (using HMMs)